# Thiamine metabolism - Sinorhizobium fredii NGR234
KEGG pathway rhi00730
Organism: Sinorhizobium fredii NGR234 (Prokaryotes > Bacteria > Alphaproteobacteria > Sinorhizobium)
Genes are placed on KEGG's reference pathway by orthology. The organism may not use every step.
Class: Metabolism > Metabolism of cofactors and vitamins

Thiamine biosynthesis, prokaryotes, AIR (+ DXP/glycine) => TMP/TPP (module M00895, partly present):
(1) Sulfur-carrier protein => Adenylyl-[sulfur-carrier protein]. Reaction R07459. No gene is listed for this step.
(2) Adenylyl-[sulfur-carrier protein] => Thiocarboxy-[sulfur-carrier protein]. Reaction R07461. No gene is listed for this step.
(3) New starting compound: Glycine => Iminoglycine. Glycine + Oxygen <=> Iminoglycine + Hydrogen peroxide (R07463, EC 1.4.3.19). Catalysed by glycine oxidase: NGR_b02920, NGR_c24000.
(4) 1-Deoxy-D-xylulose 5-phosphate + Iminoglycine + Thiocarboxy-[sulfur-carrier protein] => 2-[(2R,5Z)-2-Carboxy-4-methylthiazol-5(2H)-ylidene]ethyl phosphate. 1-Deoxy-D-xylulose 5-phosphate + Iminoglycine + Thiocarboxy-[sulfur-carrier protein] <=> 2-[(2R,5Z)-2-Carboxy-4-methylthiazol-5(2H)-ylidene]ethyl phosphate + Sulfur-carrier protein + 2 H2O (R10247, EC 2.8.1.10). Catalysed by thiazole synthase: thiG (NGR_b02910).
(5) 2-[(2R,5Z)-2-Carboxy-4-methylthiazol-5(2H)-ylidene]ethyl phosphate => 2-(2-Carboxy-4-methylthiazol-5-yl)ethyl phosphate. Reaction R09977. No gene is listed for this step.
(6) New starting compound: Aminoimidazole ribotide => 4-Amino-2-methyl-5-(phosphooxymethyl)pyrimidine. Aminoimidazole ribotide + S-Adenosyl-L-methionine <=> 4-Amino-2-methyl-5-(phosphooxymethyl)pyrimidine + 5'-Deoxyadenosine + L-Methionine + Formate + CO (R03472, EC 4.1.99.17). Catalysed by phosphomethylpyrimidine synthase: thiC (NGR_b02930).
(7) 4-Amino-2-methyl-5-(phosphooxymethyl)pyrimidine => 4-Amino-5-hydroxymethyl-2-methylpyrimidine diphosphate. ATP + 4-Amino-2-methyl-5-(phosphooxymethyl)pyrimidine <=> ADP + 4-Amino-5-hydroxymethyl-2-methylpyrimidine diphosphate (R04509, EC 2.7.4.7). Catalysed by hydroxymethylpyrimidine/phosphomethylpyrimidine kinase: thiD (NGR_b18410).
(8) 4-Amino-5-hydroxymethyl-2-methylpyrimidine diphosphate + 2-(2-Carboxy-4-methylthiazol-5-yl)ethyl phosphate => Thiamin monophosphate. 4-Amino-5-hydroxymethyl-2-methylpyrimidine diphosphate + 2-(2-Carboxy-4-methylthiazol-5-yl)ethyl phosphate <=> Thiamin monophosphate + Diphosphate + CO2 (R10712, EC 2.5.1.3). Catalysed by thiamine-phosphate pyrophosphorylase: thiE (NGR_c28250), NGR_b02900.
(9) Thiamin monophosphate => Thiamin diphosphate. Reaction R00617. No gene is listed for this step.

Thiamine salvage pathway, HMP/HET => TMP (module M00899, partly present):
(1) 5-(2-Hydroxyethyl)-4-methylthiazole => 4-Methyl-5-(2-phosphooxyethyl)thiazole. Reaction R04448. No gene is listed for this step.
(2) New starting compound: 4-Amino-5-hydroxymethyl-2-methylpyrimidine => 4-Amino-2-methyl-5-(phosphooxymethyl)pyrimidine. ATP + 4-Amino-5-hydroxymethyl-2-methylpyrimidine <=> ADP + 4-Amino-2-methyl-5-(phosphooxymethyl)pyrimidine (R03471, EC 2.7.1.49). Catalysed by hydroxymethylpyrimidine/phosphomethylpyrimidine kinase: thiD.
(3) 4-Amino-2-methyl-5-(phosphooxymethyl)pyrimidine => 4-Amino-5-hydroxymethyl-2-methylpyrimidine diphosphate. Reaction R04509 (thiD), as in step 7 of module M00895.
(4) 4-Amino-5-hydroxymethyl-2-methylpyrimidine diphosphate + 4-Methyl-5-(2-phosphooxyethyl)thiazole => Thiamin monophosphate. 4-Amino-5-hydroxymethyl-2-methylpyrimidine diphosphate + 4-Methyl-5-(2-phosphooxyethyl)thiazole <=> Diphosphate + Thiamin monophosphate (R03223, EC 2.5.1.3). Catalysed by thiamine-phosphate pyrophosphorylase: thiE, NGR_b02900.

Further reactions:
* Thiamine => Thiamin diphosphate. ATP + Thiamine <=> AMP + Thiamin diphosphate (R00619, EC 2.7.6.2). Catalysed by thiamine pyrophosphokinase: NGR_c32580.
* Thiamin diphosphate => Thiamin triphosphate. Thiamin diphosphate + ADP <=> Thiamin triphosphate + AMP (R11319, EC 2.7.4.3). Catalysed by adenylate kinase: NGR_c06100, NGR_c12110.
* D-Glyceraldehyde 3-phosphate + Pyruvate => 1-Deoxy-D-xylulose 5-phosphate. Pyruvate + D-Glyceraldehyde 3-phosphate <=> 1-Deoxy-D-xylulose 5-phosphate + CO2 (R05636, EC 2.2.1.7). Catalysed by 1-deoxy-D-xylulose-5-phosphate synthase: NGR_c04950.
* [Enzyme]-cysteine + L-Cysteine => [Enzyme]-S-sulfanylcysteine. [Enzyme]-cysteine + L-Cysteine <=> [Enzyme]-S-sulfanylcysteine + L-Alanine (R07460, EC 2.8.1.7). Catalysed by cysteine desulfurase: NGR_c15400, nifS (NGR_a00930).
